fatty acid beta-oxidation VI (peroxisome) in Enterobacter hormaechei
Subsystem of Enterobacter-Hormaechei (paromita98/RECONSTRUCTION-OF-GENOME-SCALE-METABOLIC-MODEL), a genome-scale metabolic model of Enterobacter hormaechei. It holds 65 reactions and 4 genes.

1. Succinyl-CoA:acetyl-CoA C-acyltransferase (rxn00598_c0), EC 2.3.1.16
   CoA + 3-Oxoadipyl-CoA -> Acetyl-CoA + Succinyl-CoA  (cytosol)
   Genes: NZ_CP035385_1_2227437_2228636 or NZ_CP035385_1_3798799_3797633

2. acetyl-CoA:propanoyl-CoA 2-C-acetyltransferase (rxn00676_c0), EC 2.3.1.16
   Acetyl-CoA + Propionyl-CoA <-> CoA + 2-Methylacetoacetyl-CoA  (cytosol)
   Genes: NZ_CP035385_1_2227437_2228636 or NZ_CP035385_1_3798799_3797633

3. butanoyl-CoA:acetyl-CoA C-butanoyltransferase (rxn00874_c0), EC 2.3.1.16, 2.3.1.9
   Acetyl-CoA + Butyryl-CoA <-> CoA + 3-Oxohexanoyl-CoA  (cytosol)
   Genes: NZ_CP035385_1_2227437_2228636 or NZ_CP035385_1_3798799_3797633

4. (S)-Hydroxyhexanoyl-CoA:NAD+ oxidoreductase (rxn03249_c0), EC 1.1.1.35
   NAD + (S)-Hydroxyhexanoyl-CoA <-> H+ + NADH + 3-Oxohexanoyl-CoA  (cytosol)
   Genes: NZ_CP035385_1_3338516_3336381 or NZ_CP035385_1_4609742_4611928

5. Octanoyl-CoA:acetyl-CoA C-acyltransferase (rxn02680_c0), EC 2.3.1.16
   Acetyl-CoA + Octanoyl-CoA <-> CoA + 3-Oxodecanoyl-CoA  (cytosol)
   Genes: NZ_CP035385_1_2227437_2228636 or NZ_CP035385_1_3798799_3797633

6. (S)-Hydroxydecanoyl-CoA:NAD+ oxidoreductase (rxn03244_c0), EC 1.1.1.35
   NAD + (S)-Hydroxydecanoyl-CoA <-> H+ + NADH + 3-Oxodecanoyl-CoA  (cytosol)
   Genes: NZ_CP035385_1_3338516_3336381 or NZ_CP035385_1_4609742_4611928

7. myristoyl-CoA:acetylCoA C-myristoyltransferase (rxn02804_c0), EC 2.3.1.16
   Acetyl-CoA + Myristoyl-CoA <-> CoA + 3-Oxopalmitoyl-CoA  (cytosol)
   Genes: NZ_CP035385_1_2227437_2228636 or NZ_CP035385_1_3798799_3797633

8. (S)-3-Hydroxyhexadecanoyl-CoA:NAD+ oxidoreductase (rxn03239_c0), EC 1.1.1.35
   NAD + (S)-3-Hydroxyhexadecanoyl-CoA <-> H+ + NADH + 3-Oxopalmitoyl-CoA  (cytosol)
   Genes: NZ_CP035385_1_3338516_3336381 or NZ_CP035385_1_4609742_4611928

9. Decanoyl-CoA:acetyl-CoA C-acyltransferase (rxn03243_c0), EC 2.3.1.16
   Acetyl-CoA + Decanoyl-CoA <-> CoA + 3-Oxododecanoyl-CoA  (cytosol)
   Genes: NZ_CP035385_1_2227437_2228636 or NZ_CP035385_1_3798799_3797633

10. (S)-3-Hydroxydodecanoyl-CoA:NAD+ oxidoreductase (rxn03242_c0), EC 1.1.1.35
   NAD + (S)-3-Hydroxydodecanoyl-CoA <-> H+ + NADH + 3-Oxododecanoyl-CoA  (cytosol)
   Genes: NZ_CP035385_1_3338516_3336381 or NZ_CP035385_1_4609742_4611928

11. Hexanoyl-CoA:acetyl-CoA C-acyltransferase (rxn03248_c0), EC 2.3.1.16
   Acetyl-CoA + Hexanoyl-CoA <-> CoA + 3-Oxooctanoyl-CoA  (cytosol)
   Genes: NZ_CP035385_1_2227437_2228636 or NZ_CP035385_1_3798799_3797633

12. (S)-Hydroxyoctanoyl-CoA:NAD+ oxidoreductase (rxn03246_c0), EC 1.1.1.35
   NAD + (S)-Hydroxyoctanoyl-CoA <-> H+ + NADH + 3-Oxooctanoyl-CoA  (cytosol)
   Genes: NZ_CP035385_1_3338516_3336381 or NZ_CP035385_1_4609742_4611928

13. rxn03796 (rxn03796_c0), EC 2.3.1.16
   CoA + Benzoyl acetyl-CoA <-> H+ + Acetyl-CoA + Benzoyl-CoA  (cytosol)
   Genes: NZ_CP035385_1_2227437_2228636 or NZ_CP035385_1_3798799_3797633

14. Acyl-CoA:acetyl-CoA C-acyltransferase (rxn05831_c0), EC 2.3.1.16
   Acetyl-CoA + Acyl-CoA <-> CoA + 3-Oxoacyl-CoA  (cytosol)
   Genes: NZ_CP035385_1_2227437_2228636 or NZ_CP035385_1_3798799_3797633

15. (3S)-3-Hydroxyacyl-CoA:NAD+ oxidoreductase (rxn06037_c0), EC 1.1.1.35
   NAD + (S)-3-Hydroxyacyl-CoA <-> H+ + NADH + 3-Oxoacyl-CoA  (cytosol)
   Genes: NZ_CP035385_1_3338516_3336381 or NZ_CP035385_1_4609742_4611928

16. Lauroyl-CoA:acetyl-CoA C-acyltransferase (rxn06510_c0), EC 2.3.1.16
   Acetyl-CoA + Lauroyl-CoA <-> CoA + 3-Oxotetradecanoyl-CoA  (cytosol)
   Genes: NZ_CP035385_1_2227437_2228636 or NZ_CP035385_1_3798799_3797633

17. (S)-3-Hydroxytetradecanoyl-CoA:NAD+ oxidoreductase (rxn06777_c0), EC 1.1.1.35
   H+ + NADH + 3-Oxotetradecanoyl-CoA -> NAD + (S)-3-Hydroxytetradecanoyl-CoA  (cytosol)
   Genes: NZ_CP035385_1_3338516_3336381 or NZ_CP035385_1_4609742_4611928

18. (S)-3-Hydroxytetradecanoyl-CoA hydro-lyase (rxn03241_c0), EC 4.2.1.17
   (S)-3-Hydroxytetradecanoyl-CoA <-> H2O + (2E)-Tetradecenoyl-CoA  (cytosol)
   Genes: NZ_CP035385_1_3338516_3336381 or NZ_CP035385_1_4609742_4611928

19. rxn07681 (rxn07681_c0), EC 2.3.1.16
   Acetyl-CoA + OPC6-CoA <-> CoA + 3-Oxo-OPC8-CoA  (cytosol)
   Genes: NZ_CP035385_1_2227437_2228636 or NZ_CP035385_1_3798799_3797633

20. rxn07680 (rxn07680_c0), EC 1.1.1.35
   NAD + 3-Hydroxy-OPC8-CoA <-> H+ + NADH + 3-Oxo-OPC8-CoA  (cytosol)
   Genes: NZ_CP035385_1_3338516_3336381 or NZ_CP035385_1_4609742_4611928

21. rxn07685 (rxn07685_c0), EC 2.3.1.16
   Acetyl-CoA + OPC4-CoA <-> CoA + 3-Oxo-OPC6-CoA  (cytosol)
   Genes: NZ_CP035385_1_2227437_2228636 or NZ_CP035385_1_3798799_3797633

22. rxn07684 (rxn07684_c0), EC 1.1.1.35
   NAD + 3-Hydroxy-OPC6-CoA <-> H+ + NADH + 3-Oxo-OPC6-CoA  (cytosol)
   Genes: NZ_CP035385_1_3338516_3336381 or NZ_CP035385_1_4609742_4611928

23. rxn07689 (rxn07689_c0), EC 2.3.1.16
   Acetyl-CoA + (+)-7-Isojasmonic acid CoA <-> CoA + 3-Oxo-OPC4-CoA  (cytosol)
   Genes: NZ_CP035385_1_2227437_2228636 or NZ_CP035385_1_3798799_3797633

24. rxn07688 (rxn07688_c0), EC 1.1.1.35
   NAD + 3-Hydroxy-OPC4-CoA <-> H+ + NADH + 3-Oxo-OPC4-CoA  (cytosol)
   Genes: NZ_CP035385_1_3338516_3336381 or NZ_CP035385_1_4609742_4611928

25. rxn07727 (rxn07727_c0), EC 2.3.1.16
   Acetyl-CoA + (4Z,7Z,10Z,13Z,16Z,19Z)-Docosahexaenoyl-CoA <-> CoA + (6Z,9Z,12Z,15Z,18Z,21Z)-3-Oxotetracosahexa-6,9,12,15,18,21-enoyl-CoA  (cytosol)
   Genes: NZ_CP035385_1_2227437_2228636 or NZ_CP035385_1_3798799_3797633

26. rxn07743 (rxn07743_c0), EC 2.3.1.16
   Acetyl-CoA + (4Z,7Z,10Z,13Z,16Z)-Docosapentaenoyl-CoA <-> CoA + (6Z,9Z,12Z,15Z,18Z)-3-Oxotetracosapenta-6,9,12,15,18-enoyl-CoA  (cytosol)
   Genes: NZ_CP035385_1_2227437_2228636 or NZ_CP035385_1_3798799_3797633

27. 7-methyl-3-oxo-6-octenoyl-CoA:acetyl-CoA C-acyltransferase (rxn07880_c0), EC 2.3.1.16
   CoA + 7-Methyl-3-oxo-6-octenoyl-CoA <-> Acetyl-CoA + 5-Methylhex-4-enoyl-CoA  (cytosol)
   Genes: NZ_CP035385_1_2227437_2228636 or NZ_CP035385_1_3798799_3797633

28. 3-methylcrotonyl-CoA:acetyl-CoA C-acyltransferase (rxn07884_c0), EC 2.3.1.16
   CoA + 5-Methyl-3-oxo-4-hexenoyl-CoA <-> H+ + Acetyl-CoA + Dimethylacryloyl-CoA  (cytosol)
   Genes: NZ_CP035385_1_2227437_2228636 or NZ_CP035385_1_3798799_3797633

29. 3-Hydroxyisopentyl-CoA hydro-lyase (rxn02888_c0), EC 4.2.1.17
   3-Hydroxyisovaleryl-CoA <-> H2O + H+ + Dimethylacryloyl-CoA  (cytosol)
   Genes: NZ_CP035385_1_3338516_3336381 or NZ_CP035385_1_4609742_4611928

30. (S)-3-Hydroxybutanoyl-CoA:NAD+ oxidoreductase (rxn01451_c0), EC 1.1.1.35
   NAD + (S)-3-Hydroxybutyryl-CoA <-> H+ + NADH + Acetoacetyl-CoA  (cytosol)
   Genes: NZ_CP035385_1_3338516_3336381 or NZ_CP035385_1_4609742_4611928

31. 3-Hydroxypropionyl-CoA hydro-lyase (rxn02181_c0), EC 4.2.1.17
   3-Hydroxypropanoyl-CoA <-> H2O + Acrylyl-CoA  (cytosol)
   Genes: NZ_CP035385_1_3338516_3336381 or NZ_CP035385_1_4609742_4611928

32. (S)-3-Hydroxydodecanoyl-CoA hydro-lyase (rxn02911_c0), EC 4.2.1.17
   (S)-3-Hydroxydodecanoyl-CoA <-> H2O + (2E)-Dodecenoyl-CoA  (cytosol)
   Genes: NZ_CP035385_1_3338516_3336381 or NZ_CP035385_1_4609742_4611928

33. (2S,3S)-3-Hydroxy-2-methylbutanoyl-CoA hydro-liase (rxn02934_c0), EC 4.2.1.17
   2-methyl-3-hydroxy-butyryl-CoA <-> H2O + Tiglyl-CoA  (cytosol)
   Genes: NZ_CP035385_1_3338516_3336381 or NZ_CP035385_1_4609742_4611928

34. Enoyl-CoA-hydratase-1 (rxn13450_c0), EC 4.2.1.17
   H2O + H+ + Tiglyl-CoA <-> 3-Hydroxy-2-methyl-butyryl-CoA  (cytosol)
   Genes: NZ_CP035385_1_3338516_3336381 or NZ_CP035385_1_4609742_4611928

35. (S)-3-Hydroxyisobutyryl-CoA hydro-lyase (rxn02949_c0), EC 4.2.1.17
   H2O + Methacrylyl-CoA <-> (S)-3-Hydroxyisobutyryl-CoA  (cytosol)
   Genes: NZ_CP035385_1_3338516_3336381 or NZ_CP035385_1_4609742_4611928

36. (S)-3-Hydroxyhexadecanoyl-CoA hydro-lyase (rxn03240_c0), EC 4.2.1.17
   (S)-3-Hydroxyhexadecanoyl-CoA <-> H2O + (2E)-Hexadecenoyl-CoA  (cytosol)
   Genes: NZ_CP035385_1_3338516_3336381 or NZ_CP035385_1_4609742_4611928

37. (S)-Hydroxydecanoyl-CoA hydro-lyase (rxn03245_c0), EC 4.2.1.17
   (S)-Hydroxydecanoyl-CoA <-> H2O + (2E)-Decenoyl-CoA  (cytosol)
   Genes: NZ_CP035385_1_3338516_3336381 or NZ_CP035385_1_4609742_4611928

38. (S)-Hydroxyoctanoyl-CoA hydro-lyase (rxn03247_c0), EC 4.2.1.17
   (S)-Hydroxyoctanoyl-CoA <-> H2O + (2E)-Octenoyl-CoA  (cytosol)
   Genes: NZ_CP035385_1_3338516_3336381 or NZ_CP035385_1_4609742_4611928

39. (S)-Hydroxyhexanoyl-CoA hydro-lyase (rxn03250_c0), EC 4.2.1.17
   (S)-Hydroxyhexanoyl-CoA <-> H2O + (2E)-Hexenoyl-CoA  (cytosol)
   Genes: NZ_CP035385_1_3338516_3336381 or NZ_CP035385_1_4609742_4611928

40. 3alpha,7alpha,24-trihydroxy-5beta-cholestanoyl-CoA:NAD+ oxidoreductase (rxn03287_c0), EC 1.1.1.35
   NAD + 3alpha,7alpha,24-Trihydroxy-5beta-cholestanoyl-CoA <-> H+ + NADH + 3alpha,7alpha-Dihydroxy-5beta-24-oxocholestanoyl-CoA  (cytosol)
   Genes: NZ_CP035385_1_3338516_3336381 or NZ_CP035385_1_4609742_4611928

41. acetyl-CoA C-acyltransferase, putative / 3-ketoacyl-CoA thiolase, putative (rxn03288_c0), EC 2.3.1.16
   CoA + 3alpha,7alpha-Dihydroxy-5beta-24-oxocholestanoyl-CoA -> Propionyl-CoA + Chenodeoxyglycocholoyl-CoA  (cytosol)
   Genes: NZ_CP035385_1_2227437_2228636 or NZ_CP035385_1_3798799_3797633

42. 3alpha,7alpha,12alpha,24-tetrahydroxy-5beta-cholestanoyl-CoA:NAD+ oxidoreductase (rxn03289_c0), EC 1.1.1.35
   NAD + 3alpha,7alpha,12alpha,24-Tetrahydroxy-5beta-cholestanoyl-CoA <-> H+ + NADH + 3alpha,7alpha,12alpha-Trihydroxy-5beta-24-oxocholestanoyl-CoA  (cytosol)
   Genes: NZ_CP035385_1_3338516_3336381 or NZ_CP035385_1_4609742_4611928

43. 3alpha,7alpha,12alpha,24-tetrahydroxy-5beta-cholestanoyl-CoA:NAD+ oxidoreductase (rxn15495_c0), EC 1.1.1.35
   NAD + (24R,25R)-3alpha,7alpha,12alpha,24-Tetrahydroxy-5beta-cholestan-26- oyl-CoA <-> H+ + NADH + 3alpha,7alpha,12alpha-Trihydroxy-5beta-24-oxocholestanoyl-CoA  (cytosol)
   Genes: NZ_CP035385_1_3338516_3336381 or NZ_CP035385_1_4609742_4611928

44. (3S)-3-Hydroxyacyl-CoA:NAD+ oxidoreductase (rxn03860_c0), EC 1.1.1.35
   NAD + (Hydroxymethylphenyl)succinyl-CoA <-> H+ + NADH + Benzoylsuccinyl-CoA  (cytosol)
   Genes: NZ_CP035385_1_3338516_3336381 or NZ_CP035385_1_4609742_4611928

45. cis-2-Methyl-5-isopropylhexa-2,5-dienoyl-CoA hydro-lyase (rxn04274_c0), EC 4.2.1.17
   H2O + cis-2-Methyl-5-isopropylhexa-2,5-dienoyl-CoA <-> 3-Hydroxy-2,6-dimethyl-5-methylene-heptanoyl-CoA  (cytosol)
   Genes: NZ_CP035385_1_3338516_3336381 or NZ_CP035385_1_4609742_4611928

46. trans-2-Methyl-5-isopropylhexa-2,5-dienoyl-CoA hydro-lyase (rxn04275_c0), EC 4.2.1.17
   H2O + trans-2-Methyl-5-isopropylhexa-2,5-dienoyl-CoA <-> 3-Hydroxy-2,6-dimethyl-5-methylene-heptanoyl-CoA  (cytosol)
   Genes: NZ_CP035385_1_3338516_3336381 or NZ_CP035385_1_4609742_4611928

47. (S)-3-hydroxyacyl-CoA:NAD+ oxidoreductase (rxn04750_c0), EC 1.1.1.35
   H+ + NADH + 3-Oxoadipyl-CoA -> NAD + (3S)-3-Hydroxyadipyl-CoA  (cytosol)
   Genes: NZ_CP035385_1_3338516_3336381 or NZ_CP035385_1_4609742_4611928

48. (3S)-3-hydroxyacyl-CoA hydro-lyase (rxn04751_c0), EC 4.2.1.17
   H2O + 5-Carboxy-2-pentenoyl-CoA <-> H+ + (3S)-3-Hydroxyadipyl-CoA  (cytosol)
   Genes: NZ_CP035385_1_3338516_3336381 or NZ_CP035385_1_4609742_4611928

49. (3S)-3-Hydroxyacyl-CoA hydro-lyase (rxn06216_c0), EC 4.2.1.17
   (S)-3-Hydroxyacyl-CoA <-> H2O + trans-2-Enoyl-CoA  (cytosol)
   Genes: NZ_CP035385_1_3338516_3336381 or NZ_CP035385_1_4609742_4611928

50. (3R)-3-Hydroxyacyl-CoA hydro-lyase (rxn06347_c0), EC 4.2.1.17
   (R)-3-Hydroxyacyl-CoA <-> H2O + cis-2,3-Dehydroacyl-CoA  (cytosol)
   Genes: NZ_CP035385_1_3338516_3336381 or NZ_CP035385_1_4609742_4611928

51. rxn07679 (rxn07679_c0), EC 4.2.1.17
   3-Hydroxy-OPC8-CoA <-> H2O + trans-2-Enoyl-OPC8-CoA  (cytosol)
   Genes: NZ_CP035385_1_3338516_3336381 or NZ_CP035385_1_4609742_4611928

52. rxn07683 (rxn07683_c0), EC 4.2.1.17
   3-Hydroxy-OPC6-CoA <-> H2O + trans-2-Enoyl-OPC6-CoA  (cytosol)
   Genes: NZ_CP035385_1_3338516_3336381 or NZ_CP035385_1_4609742_4611928

53. rxn07687 (rxn07687_c0), EC 4.2.1.17
   3-Hydroxy-OPC4-CoA <-> H2O + trans-2-Enoyl-OPC4-CoA  (cytosol)
   Genes: NZ_CP035385_1_3338516_3336381 or NZ_CP035385_1_4609742_4611928

54. 3-hydroxy-5-methylhex-4-enoyl-CoA hydro-lyase (rxn07882_c0), EC 4.2.1.17
   H2O + (2E)-5-Methylhexa-2,4-dienoyl-CoA <-> 3-Hydroxy-5-methylhex-4-enoyl-CoA  (cytosol)
   Genes: NZ_CP035385_1_3338516_3336381 or NZ_CP035385_1_4609742_4611928

55. 3-hydroxy-5-methylhex-4-enoyl-CoA:NAD+ oxidoreductase (rxn07883_c0), EC 1.1.1.35
   NAD + 3-Hydroxy-5-methylhex-4-enoyl-CoA <-> H+ + NADH + 5-Methyl-3-oxo-4-hexenoyl-CoA  (cytosol)
   Genes: NZ_CP035385_1_3338516_3336381 or NZ_CP035385_1_4609742_4611928

56. 3-hydroxyacyl-CoA dehydratase (3-hydroxyoctadecanoyl-CoA) (rxn08413_c0), EC 4.2.1.17
   (S)-3-Hydroxyoctadecanoyl-CoA <-> H2O + (2E)-Octadecenoyl-CoA  (cytosol)
   Genes: NZ_CP035385_1_3338516_3336381 or NZ_CP035385_1_4609742_4611928

57. 3-hydroxyacyl-CoA dehydrogenase (3-oxooctadecanoyl-CoA) (rxn08700_c0), EC 1.1.1.35
   NAD + (S)-3-Hydroxyoctadecanoyl-CoA -> H+ + NADH + 3-Oxostearoyl-CoA  (cytosol)
   Genes: NZ_CP035385_1_3338516_3336381 or NZ_CP035385_1_4609742_4611928

58. 3-ketoacyl-CoA thiolase (rxn08767_c0), EC 2.3.1.16
   CoA + 3-Oxostearoyl-CoA -> H+ + Acetyl-CoA + Palmitoyl-CoA  (cytosol)
   Genes: NZ_CP035385_1_2227437_2228636 or NZ_CP035385_1_3798799_3797633

59. acyl-CoA oxidase (hexadecanoyl-CoA), peroxisomal (rxn09476_c0), EC 1.3.3.6
   O2 + Palmitoyl-CoA -> H2O2 + (2E)-Hexadecenoyl-CoA  (cytosol)

60. acyl-CoA oxidase (octadecanoyl-CoA), peroxisomal (rxn09475_c0), EC 1.3.3.6
   H+ + O2 + strcoa -> H2O2 + (2E)-Octadecenoyl-CoA  (cytosol)

61. acyl-CoA oxidase (rxn09477_c0), EC 1.3.3.6
   O2 + Myristoyl-CoA -> H2O2 + (2E)-Tetradecenoyl-CoA  (cytosol)

62. acyl-CoA oxidase (dodecanoyl-CoA), peroxisomal (rxn09478_c0), EC 1.3.3.6
   O2 + Lauroyl-CoA -> H2O2 + (2E)-Dodecenoyl-CoA  (cytosol)

63. acyl-CoA oxidase (decanoyl-CoA), peroxisomal (rxn09479_c0), EC 1.3.3.6
   O2 + Decanoyl-CoA -> H2O2 + (2E)-Decenoyl-CoA  (cytosol)

64. Enoyl-CoA hydratase (rxn11152_c0), EC 4.2.1.17
   H2O + H+ + Methacrylyl-CoA <-> 3-Hydroxyisobutyryl-CoA  (cytosol)
   Genes: NZ_CP035385_1_3338516_3336381 or NZ_CP035385_1_4609742_4611928

65. 3-Hydroxy-2-methylpropanoate:NAD+ oxidoreductase (rxn15510_c0), EC 1.1.1.35
   NAD + (2R)-3-hydroxy-2-methylpropanoate <-> H+ + NADH + (2S)-2-methyl-3-oxopropanoate  (cytosol)
   Genes: NZ_CP035385_1_3338516_3336381 or NZ_CP035385_1_4609742_4611928

Genes: NZ_CP035385_1_2227437_2228636, NZ_CP035385_1_3798799_3797633, NZ_CP035385_1_3338516_3336381, NZ_CP035385_1_4609742_4611928